GCA_040096145.1 (dienerlab/2026_strain_course): L-tyrosine biosynthesis I
Organism: an organism or community that the file does not name
14 reactions and 9 genes.

- Chorismate => Prephenate in the cytosol. Chorismate pyruvatemutase (EC 5.4.99.5), encoded by JBBMFH010000001_1_310 or JBBMFH010000005_1_10 or JBBMFH010000037_1_12 or JBBMFH010000037_1_7.
- NAD + Prephenate => CO2 + NADH + p-hydroxyphenylpyruvate in the cytosol. Prephenate:NAD+ oxidoreductase(decarboxylating) (EC 1.3.1.12), encoded by JBBMFH010000005_1_141 or JBBMFH010000037_1_12 or JBBMFH010000037_1_13 or JBBMFH010000037_1_7.
- 2-Oxoglutarate + L-Tyrosine <=> L-Glutamate + p-hydroxyphenylpyruvate in the cytosol. L-Tyrosine:2-oxoglutarate aminotransferase (EC 2.6.1.1, 2.6.1.57, 2.6.1.27), encoded by JBBMFH010000002_1_30 or JBBMFH010000024_1_46 or JBBMFH010000030_1_14.
- 2-Oxoglutarate + L-Aspartate <=> L-Glutamate + Oxaloacetate in the cytosol. L-Aspartate:2-oxoglutarate aminotransferase (EC 2.6.1.1, 2.6.1.57, 2.6.1.27), encoded by JBBMFH010000002_1_30 or JBBMFH010000024_1_46 or JBBMFH010000030_1_14.
- 2-Oxoglutarate + L-Tryptophan <=> L-Glutamate + Indolepyruvate in the cytosol. L-Tryptophan:2-oxoglutarate aminotransferase (EC 2.6.1.1, 2.6.1.57, 2.6.1.27), encoded by JBBMFH010000002_1_30 or JBBMFH010000024_1_46 or JBBMFH010000030_1_14.
- 2-Oxoglutarate + L-Phenylalanine <=> L-Glutamate + Phenylpyruvate in the cytosol. L-Phenylalanine:2-oxoglutarate aminotransferase (EC 2.6.1.1, 2.6.1.57, 2.6.1.27), encoded by JBBMFH010000002_1_30 or JBBMFH010000024_1_46 or JBBMFH010000030_1_14.
- 2-Oxoglutarate + L-Cysteine <=> L-Glutamate + Mercaptopyruvate in the cytosol. L-Cysteine:2-oxoglutarate aminotransferase (EC 2.6.1.1, 2.6.1.57, 2.6.1.27), encoded by JBBMFH010000002_1_30 or JBBMFH010000024_1_46 or JBBMFH010000030_1_14.
- 2-Oxoglutarate + L-Cysteate <=> L-Glutamate + 3-Sulfopyruvate in the cytosol. L-Cysteate:2-oxoglutarate aminotransferase (EC 2.6.1.1, 2.6.1.57, 2.6.1.27), encoded by JBBMFH010000002_1_30 or JBBMFH010000024_1_46 or JBBMFH010000030_1_14.
- 2-Oxoglutarate + 3-Sulfinoalanine <=> L-Glutamate + 3-Sulfinopyruvate in the cytosol. 3-Sulfino-L-alanine:2-oxoglutarate aminotransferase (EC 2.6.1.1, 2.6.1.57, 2.6.1.27), encoded by JBBMFH010000002_1_30 or JBBMFH010000024_1_46 or JBBMFH010000030_1_14.
- 2-Oxoglutarate + 5-Hydroxy-L-tryptophan <=> L-Glutamate + 5-Hydroxyindolepyruvate in the cytosol. 5-Hydroxy-L-tryptophan:2-oxoglutarate aminotransferase (EC 2.6.1.1, 2.6.1.57, 2.6.1.27), encoded by JBBMFH010000002_1_30 or JBBMFH010000024_1_46 or JBBMFH010000030_1_14.
- L-Glutamate + 4-methylthio 2-oxobutyrate <=> 2-Oxoglutarate + L-Methionine in the cytosol. 2-keto-4-methylthiobutyrate transamination (EC 2.6.1.1, 2.6.1.57, 2.6.1.27), encoded by JBBMFH010000002_1_30 or JBBMFH010000024_1_46 or JBBMFH010000030_1_14.
- 2-Oxoglutarate + (2S,4R)-2-amino-4-hydroxypentanedioate <=> L-Glutamate + (2R)-2-hydroxy-4-oxopentanedioate in the cytosol. L-erythro-4-Hydroxyglutamate:2-oxoglutarate aminotransferase (EC 2.6.1.1, 2.6.1.57, 2.6.1.27), encoded by JBBMFH010000002_1_30 or JBBMFH010000024_1_46 or JBBMFH010000030_1_14.
- L-Tyrosine + 4-methylthio 2-oxobutyrate <=> L-Methionine + p-hydroxyphenylpyruvate in the cytosol. methionine aminotransferase (EC 2.6.1.1, 2.6.1.57, 2.6.1.5, 2.6.1.27), encoded by JBBMFH010000002_1_30 or JBBMFH010000030_1_14.
- Oxaloacetate + Pretyrosine <=> L-Aspartate + Prephenate in the cytosol. L-arogenate:2-oxoglutarate aminotransferase (EC 2.6.1.1, 2.6.1.57, 2.6.1.27), encoded by JBBMFH010000002_1_30 or JBBMFH010000024_1_46 or JBBMFH010000030_1_14.

Genes: JBBMFH010000002_1_30, JBBMFH010000024_1_46, JBBMFH010000030_1_14, JBBMFH010000001_1_310, JBBMFH010000005_1_10, JBBMFH010000037_1_12, JBBMFH010000037_1_7, JBBMFH010000005_1_141, JBBMFH010000037_1_13